Fatty acid metabolism - Piscinibacterium candidicorallinum
KEGG pathway pcaz01212
Organism: Piscinibacterium candidicorallinum (Prokaryotes > Bacteria > Betaproteobacteria > Piscinibacterium)
The steps and any description are KEGG's general ones. This genome's genes are matched to them by orthology.
Only part of this genome's gene assignments is listed here.
Class: Pathway map

[Fatty acid biosynthesis, elongation (module M00083, complete in this genome)]
1. Acetyl-[acyl-carrier protein] + Malonyl-[acyl-carrier protein] => Acetoacetyl-[acp]. Acetyl-[acyl-carrier protein] + Malonyl-[acyl-carrier protein] <=> Acetoacetyl-[acp] + CO2 + Acyl-carrier protein (R04355, EC 2.3.1.179). Catalysed by 3-oxoacyl-[acyl-carrier-protein] synthase II: fabF (ACMDW7_07820).
2. Acetoacetyl-[acp] => (3R)-3-Hydroxybutanoyl-[acyl-carrier protein]. Reaction R04533.
3. (3R)-3-Hydroxybutanoyl-[acyl-carrier protein] => But-2-enoyl-[acyl-carrier protein]. (3R)-3-Hydroxybutanoyl-[acyl-carrier protein] <=> But-2-enoyl-[acyl-carrier protein] + H2O (R04428, EC 4.2.1.59). Catalysed by 3-hydroxyacyl-[acyl-carrier-protein] dehydratase: fabZ (ACMDW7_08615).
4. But-2-enoyl-[acyl-carrier protein] => Butyryl-[acp]. Butyryl-[acp] + NAD+ <=> But-2-enoyl-[acyl-carrier protein] + NADH + H+ (R04429, EC 1.3.1.9). Catalysed by enoyl-[acyl-carrier protein] reductase I: fabI (ACMDW7_04795). Alternatively: Butyryl-[acp] + NADP+ <=> But-2-enoyl-[acyl-carrier protein] + NADPH + H+ (R04430, EC 1.3.1.10). Catalysed by enoyl-[acyl-carrier protein] reductase I: fabI.
5. Butyryl-[acp] + Malonyl-[acyl-carrier protein] => 3-Oxohexanoyl-[acp]. Butyryl-[acp] + Malonyl-[acyl-carrier protein] <=> 3-Oxohexanoyl-[acp] + CO2 + Acyl-carrier protein (R04952, EC 2.3.1.179). Catalysed by 3-oxoacyl-[acyl-carrier-protein] synthase II: fabF.
6. 3-Oxohexanoyl-[acp] => (3R)-3-Hydroxyhexanoyl-[acyl-carrier protein]. Reaction R04953.
7. (3R)-3-Hydroxyhexanoyl-[acyl-carrier protein] => trans-Hex-2-enoyl-[acp]. (3R)-3-Hydroxyhexanoyl-[acyl-carrier protein] <=> trans-Hex-2-enoyl-[acp] + H2O (R04954, EC 4.2.1.59). Catalysed by 3-hydroxyacyl-[acyl-carrier-protein] dehydratase: fabZ.
8. trans-Hex-2-enoyl-[acp] => Hexanoyl-[acp]. Hexanoyl-[acp] + NAD+ <=> trans-Hex-2-enoyl-[acp] + NADH + H+ (R04955, EC 1.3.1.9). Catalysed by enoyl-[acyl-carrier protein] reductase I: fabI. Alternatively: Hexanoyl-[acp] + NADP+ <=> trans-Hex-2-enoyl-[acp] + NADPH + H+ (R04956, EC 1.3.1.10). Catalysed by enoyl-[acyl-carrier protein] reductase I: fabI.
9. Hexanoyl-[acp] + Malonyl-[acyl-carrier protein] => 3-Oxooctanoyl-[acp]. Hexanoyl-[acp] + Malonyl-[acyl-carrier protein] <=> 3-Oxooctanoyl-[acp] + CO2 + Acyl-carrier protein (R04957, EC 2.3.1.179). Catalysed by 3-oxoacyl-[acyl-carrier-protein] synthase II: fabF.
10. 3-Oxooctanoyl-[acp] => (3R)-3-Hydroxyoctanoyl-[acyl-carrier protein]. Reaction R04536.
11. (3R)-3-Hydroxyoctanoyl-[acyl-carrier protein] => trans-Oct-2-enoyl-[acp]. (3R)-3-Hydroxyoctanoyl-[acyl-carrier protein] <=> trans-Oct-2-enoyl-[acp] + H2O (R04537, EC 4.2.1.59). Catalysed by 3-hydroxyacyl-[acyl-carrier-protein] dehydratase: fabZ.
12. trans-Oct-2-enoyl-[acp] => Octanoyl-[acp]. Octanoyl-[acp] + NAD+ <=> trans-Oct-2-enoyl-[acp] + NADH + H+ (R04958, EC 1.3.1.9). Catalysed by enoyl-[acyl-carrier protein] reductase I: fabI. Alternatively: Octanoyl-[acp] + NADP+ <=> trans-Oct-2-enoyl-[acp] + NADPH + H+ (R04959, EC 1.3.1.10). Catalysed by enoyl-[acyl-carrier protein] reductase I: fabI.
13. Octanoyl-[acp] + Malonyl-[acyl-carrier protein] => 3-Oxodecanoyl-[acp]. Octanoyl-[acp] + Malonyl-[acyl-carrier protein] <=> 3-Oxodecanoyl-[acp] + CO2 + Acyl-carrier protein (R04960, EC 2.3.1.179). Catalysed by 3-oxoacyl-[acyl-carrier-protein] synthase II: fabF.
14. 3-Oxodecanoyl-[acp] => (3R)-3-Hydroxydecanoyl-[acyl-carrier protein]. Reaction R04534.
15. (3R)-3-Hydroxydecanoyl-[acyl-carrier protein] => trans-Dec-2-enoyl-[acp]. (3R)-3-Hydroxydecanoyl-[acyl-carrier protein] <=> trans-Dec-2-enoyl-[acp] + H2O (R04535, EC 4.2.1.59). Catalysed by 3-hydroxyacyl-[acyl-carrier-protein] dehydratase: fabZ.
16. trans-Dec-2-enoyl-[acp] => Decanoyl-[acp]. Decanoyl-[acp] + NAD+ <=> trans-Dec-2-enoyl-[acp] + NADH + H+ (R04961, EC 1.3.1.9). Catalysed by enoyl-[acyl-carrier protein] reductase I: fabI. Alternatively: Decanoyl-[acp] + NADP+ <=> trans-Dec-2-enoyl-[acp] + NADPH + H+ (R04962, EC 1.3.1.10). Catalysed by enoyl-[acyl-carrier protein] reductase I: fabI.
17. Decanoyl-[acp] + Malonyl-[acyl-carrier protein] => 3-Oxododecanoyl-[acp]. Decanoyl-[acp] + Malonyl-[acyl-carrier protein] <=> 3-Oxododecanoyl-[acp] + CO2 + Acyl-carrier protein (R04963, EC 2.3.1.179). Catalysed by 3-oxoacyl-[acyl-carrier-protein] synthase II: fabF.
18. 3-Oxododecanoyl-[acp] => (3R)-3-Hydroxydodecanoyl-[acyl-carrier protein]. Reaction R04964.
19. (3R)-3-Hydroxydodecanoyl-[acyl-carrier protein] => trans-Dodec-2-enoyl-[acp]. (3R)-3-Hydroxydodecanoyl-[acyl-carrier protein] <=> trans-Dodec-2-enoyl-[acp] + H2O (R04965, EC 4.2.1.59). Catalysed by 3-hydroxyacyl-[acyl-carrier-protein] dehydratase: fabZ.
20. trans-Dodec-2-enoyl-[acp] => Dodecanoyl-[acyl-carrier protein]. Dodecanoyl-[acyl-carrier protein] + NAD+ <=> trans-Dodec-2-enoyl-[acp] + NADH + H+ (R04724, EC 1.3.1.9). Catalysed by enoyl-[acyl-carrier protein] reductase I: fabI. Alternatively: Dodecanoyl-[acyl-carrier protein] + NADP+ <=> trans-Dodec-2-enoyl-[acp] + NADPH + H+ (R04725, EC 1.3.1.10). Catalysed by enoyl-[acyl-carrier protein] reductase I: fabI.
21. Dodecanoyl-[acyl-carrier protein] + Malonyl-[acyl-carrier protein] => 3-Oxotetradecanoyl-[acp]. Dodecanoyl-[acyl-carrier protein] + Malonyl-[acyl-carrier protein] <=> 3-Oxotetradecanoyl-[acp] + CO2 + Acyl-carrier protein (R04726, EC 2.3.1.179). Catalysed by 3-oxoacyl-[acyl-carrier-protein] synthase II: fabF.
22. 3-Oxotetradecanoyl-[acp] => (3R)-3-Hydroxytetradecanoyl-[acyl-carrier protein]. Reaction R04566.
23. (3R)-3-Hydroxytetradecanoyl-[acyl-carrier protein] => trans-Tetradec-2-enoyl-[acp]. (3R)-3-Hydroxytetradecanoyl-[acyl-carrier protein] <=> trans-Tetradec-2-enoyl-[acp] + H2O (R04568, EC 4.2.1.59). Catalysed by 3-hydroxyacyl-[acyl-carrier-protein] dehydratase: fabZ.
24. trans-Tetradec-2-enoyl-[acp] => Tetradecanoyl-[acp]. Tetradecanoyl-[acp] + NAD+ <=> trans-Tetradec-2-enoyl-[acp] + NADH + H+ (R04966, EC 1.3.1.9). Catalysed by enoyl-[acyl-carrier protein] reductase I: fabI. Alternatively: Tetradecanoyl-[acp] + NADP+ <=> trans-Tetradec-2-enoyl-[acp] + NADPH + H+ (R04967, EC 1.3.1.10). Catalysed by enoyl-[acyl-carrier protein] reductase I: fabI.
25. Tetradecanoyl-[acp] + Malonyl-[acyl-carrier protein] => 3-Oxohexadecanoyl-[acp]. Tetradecanoyl-[acp] + Malonyl-[acyl-carrier protein] <=> 3-Oxohexadecanoyl-[acp] + CO2 + Acyl-carrier protein (R04968, EC 2.3.1.179). Catalysed by 3-oxoacyl-[acyl-carrier-protein] synthase II: fabF.
26. 3-Oxohexadecanoyl-[acp] => (3R)-3-Hydroxypalmitoyl-[acyl-carrier protein]. Reaction R04543.
27. (3R)-3-Hydroxypalmitoyl-[acyl-carrier protein] => trans-Hexadec-2-enoyl-[acp]. (3R)-3-Hydroxypalmitoyl-[acyl-carrier protein] <=> trans-Hexadec-2-enoyl-[acp] + H2O (R04544, EC 4.2.1.59). Catalysed by 3-hydroxyacyl-[acyl-carrier-protein] dehydratase: fabZ.
28. trans-Hexadec-2-enoyl-[acp] => Hexadecanoyl-[acp]. Hexadecanoyl-[acp] + NAD+ <=> trans-Hexadec-2-enoyl-[acp] + NADH + H+ (R04969, EC 1.3.1.9). Catalysed by enoyl-[acyl-carrier protein] reductase I: fabI. Alternatively: Hexadecanoyl-[acp] + NADP+ <=> trans-Hexadec-2-enoyl-[acp] + NADPH + H+ (R04970, EC 1.3.1.10). Catalysed by enoyl-[acyl-carrier protein] reductase I: fabI.

[Further reactions]
(S)-3-Hydroxyhexadecanoyl-CoA <=> 3-Oxopalmitoyl-CoA. (S)-3-Hydroxyhexadecanoyl-CoA + NAD+ <=> 3-Oxopalmitoyl-CoA + NADH + H+ (R04737, EC 1.1.1.35). Catalysed by 3-hydroxyacyl-CoA dehydrogenase: ACMDW7_15615.
(S)-3-Hydroxytetradecanoyl-CoA <=> 3-Oxotetradecanoyl-CoA. (S)-3-Hydroxytetradecanoyl-CoA + NAD+ <=> 3-Oxotetradecanoyl-CoA + NADH (R04739, EC 1.1.1.35). Catalysed by 3-hydroxyacyl-CoA dehydrogenase: ACMDW7_15615.
(S)-3-Hydroxydodecanoyl-CoA <=> 3-Oxododecanoyl-CoA. (S)-3-Hydroxydodecanoyl-CoA + NAD+ <=> 3-Oxododecanoyl-CoA + NADH + H+ (R04741, EC 1.1.1.35). Catalysed by 3-hydroxyacyl-CoA dehydrogenase: ACMDW7_15615.
(S)-Hydroxydecanoyl-CoA <=> 3-Oxodecanoyl-CoA. (S)-Hydroxydecanoyl-CoA + NAD+ <=> 3-Oxodecanoyl-CoA + NADH + H+ (R04743, EC 1.1.1.35). Catalysed by 3-hydroxyacyl-CoA dehydrogenase: ACMDW7_15615.
(S)-3-Hydroxyoctanoyl-CoA <=> 3-Oxooctanoyl-CoA. (S)-3-Hydroxyoctanoyl-CoA + NAD+ <=> 3-Oxooctanoyl-CoA + NADH + H+ (R04745, EC 1.1.1.35). Catalysed by 3-hydroxyacyl-CoA dehydrogenase: ACMDW7_15615.
Hexanoyl-CoA => trans-Hex-2-enoyl-CoA. Hexanoyl-CoA + FAD <=> trans-Hex-2-enoyl-CoA + FADH2 (R04751, EC 1.3.8.1). Catalysed by butyryl-CoA dehydrogenase: ACMDW7_17055.
(S)-Hydroxyhexanoyl-CoA <=> 3-Oxohexanoyl-CoA. (S)-Hydroxyhexanoyl-CoA + NAD+ <=> 3-Oxohexanoyl-CoA + NADH + H+ (R04748, EC 1.1.1.35). Catalysed by 3-hydroxyacyl-CoA dehydrogenase: ACMDW7_15615.
Butanoyl-CoA <=> Crotonoyl-CoA. Butanoyl-CoA + FAD <=> FADH2 + Crotonoyl-CoA (R01175, EC 1.3.8.1). Catalysed by butyryl-CoA dehydrogenase: ACMDW7_17055.
(S)-3-Hydroxybutanoyl-CoA <=> Acetoacetyl-CoA. (S)-3-Hydroxybutanoyl-CoA + NAD+ <=> Acetoacetyl-CoA + NADH + H+ (R01975, EC 1.1.1.35). Catalysed by 3-hydroxyacyl-CoA dehydrogenase: ACMDW7_15615.
Acetyl-CoA => Malonyl-CoA. ATP + Acetyl-CoA + HCO3- <=> ADP + Orthophosphate + Malonyl-CoA (R00742, EC 6.4.1.2). Catalysed by acetyl-CoA carboxylase, biotin carboxylase subunit: accC (ACMDW7_04080); acetyl-CoA carboxylase carboxyl transferase subunit beta: accD (ACMDW7_11110); acetyl-CoA carboxylase biotin carboxyl carrier protein: accB (ACMDW7_04085).
Malonyl-CoA => Malonyl-[acyl-carrier protein]. Malonyl-CoA + Acyl-carrier protein <=> CoA + Malonyl-[acyl-carrier protein] (R01626, EC 2.3.1.39). Catalysed by [acyl-carrier-protein] S-malonyltransferase: fabD (ACMDW7_07805).
Hexadecanoyl-[acp] => 3-Oxostearoyl-[acp]. Hexadecanoyl-[acp] + Malonyl-[acyl-carrier protein] <=> 3-Oxostearoyl-[acp] + Acyl-carrier protein + CO2 (R07762, EC 2.3.1.179). Catalysed by 3-oxoacyl-[acyl-carrier-protein] synthase II: fabF.
(3R)-3-Hydroxyoctadecanoyl-[acyl-carrier protein] => (2E)-Octadecenoyl-[acp]. (3R)-3-Hydroxyoctadecanoyl-[acyl-carrier protein] <=> (2E)-Octadecenoyl-[acp] + H2O (R07764, EC 2.3.1.-, 4.2.1.-). Catalysed by 3-hydroxyacyl-[acyl-carrier-protein] dehydratase: fabZ.
(2E)-Octadecenoyl-[acp] => Octadecanoyl-[acyl-carrier protein]. (2E)-Octadecenoyl-[acp] + NADH + H+ <=> Octadecanoyl-[acyl-carrier protein] + NAD+ (R07765, EC 1.3.1.9). Catalysed by enoyl-[acyl-carrier protein] reductase I: fabI.

[Modules complete in this genome]
Fatty acid biosynthesis, elongation (M00083)
beta-Oxidation (M00087)
